One subsystem of Lactobacillus plantarum strain 1 (Tjmoutinho/Lactobacillus), a genome-scale metabolic model of Lactiplantibacillus plantarum: 21 reactions and 17 genes.
The model file names no subsystems; reactions are grouped by the subsystem or pathway that their identifiers have in BiGG, VMH, KEGG or MetaCyc, so a group may be only a fragment of its pathway.

1. Creatinine iminohydrolase, EC 3.5.4.1, 3.5.4.21
   H2O + H+ + Creatinine <=> NH3 + N-Methylhydantoin  (cytosol)
   Genes: 1590_._240_._peg_._1064

2. 1-Pyrroline-4-hydroxy-2-carboxylate aminohydrolase (decyclizing), EC 3.5.4.22
   NH3 + 2,5-Dioxopentanoate => H2O + H+ + 1-Pyrroline-4-hydroxy-2-carboxylate  (cytosol)
   Genes: 1590_._240_._peg_._1066

3. gamma-glutamyl-gamma aminobutyric acid dehydrogenase, EC 1.2.1.-
   H2O + NADP + gamma-glutamyl-gamma-butyraldehyde => NADPH + 2 H+ + gamma-Glutamyl-GABA  (cytosol)
   Genes: 1590_._240_._peg_._551

4. N2-Acetyl-L-ornithine:2-oxoglutarate aminotransferase, EC 2.6.1.11
   2-Oxoglutarate + N-Acetylornithine <=> L-Glutamate + 2-Acetamido-5-oxopentanoate  (cytosol)
   Genes: 1590_._240_._peg_._2438

5. ATP:L-glutamate 5-phosphotransferase, EC 2.7.2.11
   ATP + L-Glutamate <=> ADP + L-Glutamyl 5-phosphate  (cytosol)
   Genes: 1590_._240_._peg_._9

6. L-glutamate-5-semialdehyde:NADP+ 5-oxidoreductase (phosphorylating), EC 1.2.1.41
   NADPH + H+ + L-Glutamyl 5-phosphate => NADP + Phosphate + L-Glutamate5-semialdehyde  (cytosol)
   Genes: 1590_._240_._peg_._10

7. L-glutamate 5-semialdehyde dehydratase (spontaneous)
   L-Glutamate5-semialdehyde => H2O + H+ + 1-Pyrroline-5-carboxylate  (cytosol)

8. L-Proline:NADP+ 5-oxidoreductase, EC 1.5.1.2
   NADP + L-Proline <=> NADPH + 2 H+ + 1-Pyrroline-5-carboxylate  (cytosol)
   Genes: 1590_._240_._peg_._2642

9. L-Proline:NAD+ 5-oxidoreductase, EC 1.5.1.2
   NAD + L-Proline <=> NADH + 2 H+ + 1-Pyrroline-5-carboxylate  (cytosol)
   Genes: 1590_._240_._peg_._2642

10. Acetyl-CoA:L-glutamate N-acetyltransferase, EC 2.3.1.1
   Acetyl-CoA + L-Glutamate => CoA + H+ + N-Acetyl-L-glutamate  (cytosol)
   Genes: 1590_._240_._peg_._2440

11. N2-Acetyl-L-ornithine:L-glutamate N-acetyltransferase, EC 2.3.1.35
   L-Glutamate + N-Acetylornithine <=> Ornithine + N-Acetyl-L-glutamate  (cytosol)
   Genes: 1590_._240_._peg_._2440

12. L-ornithine carboxy-lyase (putrescine-forming), EC 4.1.1.17
   Ornithine + H+ => CO2 + Putrescine  (cytosol)
   Genes: 1590_._240_._peg_._2793

13. L-Arginine:4-aminobutanoate amidinotransferase, EC 2.1.4.1
   L-Arginine + GABA <=> Ornithine + 4-Guanidinobutanoate  (cytosol)
   Genes: 1590_._240_._peg_._1647

14. Carbamoyl-phosphate:L-ornithine carbamoyltransferase, EC 2.1.3.3
   Ornithine + Carbamoylphosphate => Phosphate + H+ + Citrulline  (cytosol)
   Genes: 1590_._240_._peg_._2437

15. ATP:N-acetyl-L-glutamate 5-phosphotransferase, EC 2.7.2.8
   ATP + N-Acetyl-L-glutamate <=> ADP + n-acetylglutamyl-phosphate  (cytosol)
   Genes: 1590_._240_._peg_._2439 or 1590_._240_._peg_._2439

16. N-acetyl-L-glutamate-5-semialdehyde:NADP+ 5-oxidoreductase (phosphrylating), EC 1.2.1.38
   NADPH + H+ + n-acetylglutamyl-phosphate => NADP + Phosphate + 2-Acetamido-5-oxopentanoate  (cytosol)
   Genes: 1590_._240_._peg_._2441

17. 4-Guanidinobutanamide amidohydrolase, EC 3.5.1.4
   H2O + 4-Guanidinobutanamide => NH3 + 4-Guanidinobutanoate  (cytosol)
   Genes: 1590_._240_._peg_._389

18. carbamoyl-phosphate:N2-acetyl-L-ornithine carbamoyltransferase, EC 2.1.3.9
   Carbamoylphosphate + N-Acetylornithine => Phosphate + H+ + N-Acetyl-L-citrulline  (cytosol)
   Genes: 1590_._240_._peg_._1594 or 1590_._240_._peg_._1648

19. 4-Aminobutyraldehyde:NAD+ oxidoreductase, EC 1.2.1.3
   H2O + NADP + 4-Aminobutanal => NADPH + 2 H+ + GABA  (cytosol)
   Genes: 1590_._240_._peg_._43

20. 4-aminobutanal:NAD+ 1-oxidoreductase, EC 1.2.1.-, 1.2.1.19, 1.2.1.3
   H2O + NAD + 4-Aminobutanal => NADH + 2 H+ + GABA  (cytosol)
   Genes: 1590_._240_._peg_._43 or 1590_._240_._peg_._551

21. rxn05126, EC 1.2.1.-
   H2O + NAD + gamma-glutamyl-gamma-butyraldehyde => NADH + 2 H+ + gamma-Glutamyl-GABA  (cytosol)
   Genes: 1590_._240_._peg_._551

Subsystem: Arginine and proline metabolism